metacyc_16_0_correct_with_REVERSE (sthiele/pyasp): 2-nitrobenzoate degradation I
Organism: an organism or community that the file does not name
3 reactions.
The model file names no subsystems; reactions are grouped by the subsystem or pathway that their identifiers have in BiGG, VMH, KEGG or MetaCyc, so a group may be only a fragment of its pathway.

1. rxn07541 (RXN-8847)
   2 H+: H + 2-nitrobenzoate: C7H4NO4 + 2 NADPH: C21H26N7O17P3 => 2-hydroxylaminobenzoate: C7H6NO3 + 2 NADP+: C21H25N7O17P3 + H2O: H2O  (CCO-CYTOSOL)

2. rxn07544 (RXN-8846)
   2-hydroxylaminobenzoate: C7H6NO3 => 3-hydroxyanthranilate: C7H6NO3  (CCO-CYTOSOL)

3. 2-Amino-3-carboxymuconate semialdehyde carboxy-lyase (AMINO-CARBOXYMUCONATE-SEMIALDEHYDE-RXN)
   aminocarboxymuconate semialdehyde: C7H5NO5 + H+: H => 2-aminomuconate semialdehyde: C6H6NO3 + CO2: CO2  (CCO-CYTOSOL)